Pathway: Microbial metabolism in diverse environments - Micrococcus terreus (part 2 of 2)
KEGG pathway mteu01120
Organism: Micrococcus terreus (Prokaryotes > Bacteria > Actinomycetota > Micrococcus)
Projected from a reference pathway through KEGG orthologs, so not all of it need apply to this organism.

[Further reactions]
  Acetaldehyde <=> Acetate. Acetaldehyde + NAD+ + H2O <=> Acetate + NADH + H+ (R00710, EC 1.2.1.3). Catalysed by aldehyde dehydrogenase (NAD+): R3I42_11350.
  Acetaldehyde <=> Acetate. Acetaldehyde + NADP+ + H2O <=> Acetate + NADPH + H+ (R00711, EC 1.2.1.-). Catalysed by aldehyde dehydrogenase: adh (R3I42_10275).
  Glycolate <=> Glyoxylate. Glycolate + Oxygen <=> Glyoxylate + Hydrogen peroxide (R00475, EC 1.1.3.15). Catalysed by glycolate dehydrogenase FAD-linked subunit: R3I42_13650.
  Glycolate <=> Glyoxylate. Glycolate + Acceptor <=> Glyoxylate + Reduced acceptor (R00476, EC 1.1.99.14). Catalysed by glycolate dehydrogenase FAD-linked subunit: R3I42_13650.
  (S)-Malate <=> Glyoxylate. (S)-Malate + CoA <=> Acetyl-CoA + H2O + Glyoxylate (R00472, EC 2.3.3.9). Catalysed by malate synthase: aceB (R3I42_12910).
  Pyruvate <=> Phosphoenolpyruvate. ATP + Pyruvate <=> ADP + Phosphoenolpyruvate (R00200, EC 2.7.1.40). Catalysed by pyruvate kinase: pyk (R3I42_03265).
  Pyruvate <=> Acetyl-CoA. Pyruvate + CoA + NAD+ <=> Acetyl-CoA + CO2 + NADH + H+ (R00209, EC 1.2.1.104). Catalysed by pyruvate dehydrogenase E1 component: aceE (R3I42_02505); dihydrolipoyl dehydrogenase: lpdA (R3I42_04950); pyruvate dehydrogenase E2 component (dihydrolipoyllysine-residue acetyltransferase): sucB (R3I42_04955), R3I42_09980.
  Pyruvate + Succinate semialdehyde <=> 2,4-Dihydroxyhept-2-enedioate. Succinate semialdehyde + Pyruvate <=> 2,4-Dihydroxyhept-2-enedioate (R01647, EC 4.1.2.52). Catalysed by 4-hydroxy-2-oxoheptanedioate aldolase: R3I42_12680.
  Succinate semialdehyde <=> Succinate. Succinate semialdehyde + NAD+ + H2O <=> Succinate + NADH + H+ (R00713, EC 1.2.1.16). Catalysed by succinate-semialdehyde dehydrogenase / glutarate-semialdehyde dehydrogenase: R3I42_00510, R3I42_01865, R3I42_10750.
  Succinate semialdehyde <=> Succinate. Succinate semialdehyde + NADP+ + H2O <=> Succinate + NADPH + H+ (R00714, EC 1.2.1.16, 1.2.1.79). Catalysed by succinate-semialdehyde dehydrogenase / glutarate-semialdehyde dehydrogenase: R3I42_00510, R3I42_01865, R3I42_10750.
  (S)-3-Hydroxybutanoyl-CoA <=> Acetoacetyl-CoA. (S)-3-Hydroxybutanoyl-CoA + NADP+ <=> Acetoacetyl-CoA + NADPH + H+ (R01976, EC 1.1.1.157). Catalysed by 3-hydroxybutyryl-CoA dehydrogenase: R3I42_12320, R3I42_12335.
  Oxaloacetate <=> Phosphoenolpyruvate. GTP + Oxaloacetate <=> GDP + Phosphoenolpyruvate + CO2 (R00431, EC 4.1.1.32). Catalysed by phosphoenolpyruvate carboxykinase (GTP): R3I42_13345.
  Oxaloacetate <=> Phosphoenolpyruvate. ITP + Oxaloacetate <=> IDP + Phosphoenolpyruvate + CO2 (R00726, EC 4.1.1.32). Catalysed by phosphoenolpyruvate carboxykinase (GTP): R3I42_13345.
  L-Glutamate <=> L-Glutamine. 2 L-Glutamate + NADP+ <=> L-Glutamine + 2-Oxoglutarate + NADPH + H+ (R00114, EC 1.4.1.13). Catalysed by glutamate synthase (NADPH) large chain: gltB; glutamate synthase (NADPH) small chain: R3I42_03260.
  L-Glutamate <=> 2-Oxoglutarate. L-Glutamate + NAD+ + H2O <=> 2-Oxoglutarate + Ammonia + NADH + H+ (R00243, EC 1.4.1.2). Catalysed by glutamate dehydrogenase: R3I42_05745.
  2-Oxoglutarate <=> Succinyl-CoA. 2-Oxoglutarate + CoA + NAD+ <=> Succinyl-CoA + CO2 + NADH + H+ (R08549, EC 1.2.1.105). Catalysed by dihydrolipoyl dehydrogenase: lpdA; multifunctional 2-oxoglutarate metabolism enzyme: R3I42_01795.
  4-Aminobutanoate <=> Succinate semialdehyde. 4-Aminobutanoate + 2-Oxoglutarate <=> Succinate semialdehyde + L-Glutamate (R01648, EC 2.6.1.19). Catalysed by 4-aminobutyrate aminotransferase / (S)-3-amino-2-methylpropionate transaminase / 5-aminovalerate transaminase: gabT.
  L-Glutamate <=> L-Glutamyl-tRNA(Glu). tRNA(Glu) + L-Glutamate + ATP <=> L-Glutamyl-tRNA(Glu) + Diphosphate + AMP (R05578, EC 6.1.1.17). Catalysed by glutamyl-tRNA synthetase: gltX (R3I42_02190), gluQRS (R3I42_12795).
  L-Glutamyl-tRNA(Glu) <=> (S)-4-Amino-5-oxopentanoate. L-Glutamyl-tRNA(Glu) + NADPH + H+ <=> (S)-4-Amino-5-oxopentanoate + tRNA(Glu) + NADP+ (R04109, EC 1.2.1.70). Catalysed by glutamyl-tRNA reductase: R3I42_06245.
  (S)-4-Amino-5-oxopentanoate <=> 5-Aminolevulinate. 5-Aminolevulinate <=> (S)-4-Amino-5-oxopentanoate (R02272, EC 5.4.3.8). Catalysed by glutamate-1-semialdehyde 2,1-aminomutase: hemL (R3I42_06150).
  5-Aminolevulinate <=> Porphobilinogen. 2 5-Aminolevulinate <=> Porphobilinogen + 2 H2O (R00036, EC 4.2.1.24). Catalysed by porphobilinogen synthase: hemB (R3I42_06155).
  Porphobilinogen <=> Hydroxymethylbilane. 4 Porphobilinogen + H2O <=> Hydroxymethylbilane + 4 Ammonia (R00084, EC 2.5.1.61). Catalysed by hydroxymethylbilane synthase: hemC (R3I42_06210).
  Hydroxymethylbilane <=> Uroporphyrinogen III. Hydroxymethylbilane <=> Uroporphyrinogen III + H2O (R03165, EC 4.2.1.75). Catalysed by uroporphyrinogen-III synthase: R3I42_07720; uroporphyrinogen III methyltransferase / synthase: R3I42_06205.
  Uroporphyrinogen III <=> Precorrin 2. 2 S-Adenosyl-L-methionine + Uroporphyrinogen III <=> 2 S-Adenosyl-L-homocysteine + Precorrin 2 (R03194, EC 2.1.1.107). Catalysed by uroporphyrin-III C-methyltransferase: cobA (R3I42_07715); uroporphyrinogen III methyltransferase / synthase: R3I42_06205.
  Isocitrate <=> Glyoxylate. Isocitrate <=> Succinate + Glyoxylate (R00479, EC 4.1.3.1). Catalysed by isocitrate/methylisocitrate lyase: aceA.
  3-Phospho-D-glycerate <=> 3-Phosphonooxypyruvate. 3-Phospho-D-glycerate + NAD+ <=> 3-Phosphonooxypyruvate + NADH + H+ (R01513, EC 1.1.1.95). Catalysed by D-3-phosphoglycerate dehydrogenase / 2-oxoglutarate reductase: serA (R3I42_02155).
  D-Fructose 6-phosphate <=> D-Fructose 1,6-bisphosphate. Diphosphate + D-Fructose 6-phosphate <=> Orthophosphate + D-Fructose 1,6-bisphosphate (R00764, EC 2.7.1.90). Catalysed by ATP-dependent phosphofructokinase / diphosphate-dependent phosphofructokinase: R3I42_07575.
  D-Ribose 5-phosphate <=> 5-Phospho-alpha-D-ribose 1-diphosphate. ATP + D-Ribose 5-phosphate <=> AMP + 5-Phospho-alpha-D-ribose 1-diphosphate (R01049, EC 2.7.6.1). Catalysed by ribose-phosphate pyrophosphokinase: R3I42_00570.
  L-Serine <=> O-Acetyl-L-serine. L-Serine + Acetyl-CoA <=> O-Acetyl-L-serine + CoA (R00586, EC 2.3.1.30). Catalysed by serine O-acetyltransferase: epsC (R3I42_02580).
  Hydrogen sulfide + O-Acetyl-L-serine <=> Acetate + L-Cysteine. O-Acetyl-L-serine + Hydrogen sulfide <=> L-Cysteine + Acetate (R00897, EC 2.5.1.47). Catalysed by cysteine synthase: cysK (R3I42_02585).
  L-Serine <=> 5,10-Methylenetetrahydromethanopterin. L-Serine + 5,6,7,8-Tetrahydromethanopterin <=> 5,10-Methylenetetrahydromethanopterin + Glycine + H2O (R09099, EC 2.1.2.1). Catalysed by glycine hydroxymethyltransferase: glyA.
  2-Phospho-D-glycerate <=> 3-Phospho-D-glycerate (R01518, EC 5.4.2.11). Catalysed by 2,3-bisphosphoglycerate-dependent phosphoglycerate mutase: R3I42_13520.
  alpha-D-Glucose 6-phosphate <=> beta-D-Fructose 6-phosphate (R02740, EC 5.3.1.9). Catalysed by glucose-6-phosphate isomerase: R3I42_03685.
  3-Fumarylpyruvate <=> Fumarate + Pyruvate. 3-Fumarylpyruvate + H2O <=> Fumarate + Pyruvate (R01085, EC 3.7.1.5). Catalysed by acylpyruvate hydrolase: R3I42_13710.
  Phenol <=> Catechol. Phenol + Oxygen + NADPH + H+ <=> Catechol + NADP+ + H2O (R00815, EC 1.14.13.7). Catalysed by phenol 2-monooxygenase (NADPH): R3I42_12690.
  3,4-Dihydroxybenzoate <=> 3-Carboxy-cis,cis-muconate. 3,4-Dihydroxybenzoate + Oxygen <=> 3-Carboxy-cis,cis-muconate (R01631, EC 1.13.11.3). Catalysed by protocatechuate 3,4-dioxygenase, alpha subunit: pcaG (R3I42_09660); protocatechuate 3,4-dioxygenase, beta subunit: pcaH (R3I42_09665).
  4-Hydroxybenzoate <=> 3,4-Dihydroxybenzoate. 4-Hydroxybenzoate + Oxygen + NADPH + H+ <=> 3,4-Dihydroxybenzoate + NADP+ + H2O (R01298, EC 1.14.13.2). Catalysed by p-hydroxybenzoate 3-monooxygenase: R3I42_09670.
  2,3-Dihydroxytoluene <=> 2-Hydroxy-6-keto-2,4-heptadienoate. 2,3-Dihydroxytoluene + Oxygen <=> 2-Hydroxy-6-keto-2,4-heptadienoate (R04089, EC 1.13.11.2). Catalysed by catechol 2,3-dioxygenase: R3I42_02405.
  Formaldehyde <=> Formate. Formaldehyde + NAD+ + H2O <=> Formate + NADH + H+ (R00604, EC 1.2.1.46). Catalysed by glutathione-independent formaldehyde dehydrogenase: R3I42_05315.
  3-Cresol <=> 2,3-Dihydroxytoluene. 3-Cresol + Oxygen + NADPH + H+ <=> 2,3-Dihydroxytoluene + NADP+ + H2O (R03566, EC 1.14.13.7). Catalysed by phenol 2-monooxygenase (NADPH): R3I42_12690.
  D-Gluconic acid <=> 6-Phospho-D-gluconate. ATP + D-Gluconic acid <=> ADP + 6-Phospho-D-gluconate (R01737, EC 2.7.1.12). Catalysed by gluconokinase: R3I42_11305.
  L-Aspartate 4-semialdehyde <=> (2S,4S)-4-Hydroxy-2,3,4,5-tetrahydrodipicolinate. L-Aspartate 4-semialdehyde + Pyruvate <=> (2S,4S)-4-Hydroxy-2,3,4,5-tetrahydrodipicolinate + H2O (R10147, EC 4.3.3.7). Catalysed by 4-hydroxy-tetrahydrodipicolinate synthase: dapA (R3I42_01455), R3I42_04490.
  2-Oxohept-3-enedioate <=> 2,4-Dihydroxyhept-2-enedioate. 2-Oxohept-3-enedioate + H2O <=> 2,4-Dihydroxyhept-2-enedioate (R04132, EC 4.2.1.-). Catalysed by 2-oxo-hept-3-ene-1,7-dioate hydratase: R3I42_12675.
  Ammonia <=> L-Glutamine. ATP + L-Glutamate + Ammonia <=> ADP + Orthophosphate + L-Glutamine (R00253, EC 6.3.1.2). Catalysed by glutamine synthetase: glnA (R3I42_04995), glnA (R3I42_05015).
  Acrylic acid <=> Acrylamide. Acrylic acid + Ammonia <=> Acrylamide + H2O (R05551, EC 3.5.1.4). Catalysed by amidase: R3I42_10855, R3I42_11415.
  O-Succinyl-L-homoserine + Hydrogen sulfide <=> L-Homocysteine + Succinate (R01288, EC 2.5.1.48). Catalysed by cystathionine gamma-synthase: R3I42_07780, R3I42_12435, R3I42_13505.
  3-Oxoadipate <=> 3-Oxoadipyl-CoA. Succinyl-CoA + 3-Oxoadipate <=> Succinate + 3-Oxoadipyl-CoA (R02990, EC 2.8.3.6). Catalysed by 3-oxoadipate CoA-transferase, alpha subunit: R3I42_09635; 3-oxoadipate CoA-transferase, beta subunit: R3I42_09630.
  Thiosulfate <=> Sulfite. Thiosulfate + Cyanide ion <=> Sulfite + Thiocyanate (R01931, EC 2.8.1.1). Catalysed by thiosulfate/3-mercaptopyruvate sulfurtransferase: R3I42_01840, R3I42_03110, R3I42_12180.
  D-Glucose 1-phosphate <=> UDP-glucose. UTP + D-Glucose 1-phosphate <=> Diphosphate + UDP-glucose (R00289, EC 2.7.7.9). Catalysed by UTP--glucose-1-phosphate uridylyltransferase: galU (R3I42_02305).
  UDP-glucose <=> UDP-glucuronate. UDP-glucose + H2O + 2 NAD+ <=> UDP-glucuronate + 2 NADH + 2 H+ (R00286, EC 1.1.1.22). Catalysed by UDPglucose 6-dehydrogenase: R3I42_02225.
  O-Phospho-L-serine <=> L-Serine. O-Phospho-L-serine + H2O <=> L-Serine + Orthophosphate (R00582, EC 3.1.3.3). Catalysed by phosphoserine phosphatase: serB (R3I42_03800).
  Ethanol <=> Acetaldehyde. Ethanol + NAD+ <=> Acetaldehyde + NADH + H+ (R00754, EC 1.1.1.1). Catalysed by alcohol dehydrogenase, propanol-preferring: R3I42_08960, adhP (R3I42_10270), R3I42_10755, R3I42_13815.
  D-Fructose 1-phosphate <=> Glycerone phosphate. D-Fructose 1-phosphate <=> Glycerone phosphate + D-Glyceraldehyde (R02568, EC 4.1.2.13). Catalysed by fructose-bisphosphate aldolase, class I: R3I42_12070; fructose-bisphosphate aldolase, class II: fbaA.
  alpha-D-Glucose <=> beta-D-Glucose (R01602, EC 5.1.3.3). Catalysed by aldose 1-epimerase: R3I42_00250.
  beta-D-Glucose <=> beta-D-Glucose 6-phosphate. ATP + beta-D-Glucose <=> ADP + beta-D-Glucose 6-phosphate (R01600, EC 2.7.1.2). Catalysed by glucokinase: R3I42_05200.
  beta-D-Glucose <=> beta-D-Glucose 6-phosphate. Polyphosphate + beta-D-Glucose <=> Polyphosphate + beta-D-Glucose 6-phosphate (R02187, EC 2.7.1.63). Catalysed by polyphosphate glucokinase: R3I42_05035.
  alpha-D-Glucose <=> alpha-D-Glucose 6-phosphate. ATP + alpha-D-Glucose <=> ADP + alpha-D-Glucose 6-phosphate (R01786, EC 2.7.1.2). Catalysed by glucokinase: R3I42_05200.
  alpha-D-Glucose <=> alpha-D-Glucose 6-phosphate. Polyphosphate + alpha-D-Glucose <=> Polyphosphate + alpha-D-Glucose 6-phosphate (R02189, EC 2.7.1.63). Catalysed by polyphosphate glucokinase: R3I42_05035.
  D-Glucose 1-phosphate <=> alpha-D-Glucose 6-phosphate (R00959, EC 5.4.2.2). Catalysed by phosphoglucomutase: pgm (R3I42_11360).
  L-Homoserine <=> O-Phospho-L-homoserine. ATP + L-Homoserine <=> ADP + O-Phospho-L-homoserine (R01771, EC 2.7.1.39). Catalysed by homoserine kinase: thrB (R3I42_01905).
  O-Phospho-L-homoserine <=> L-Threonine. O-Phospho-L-homoserine + H2O <=> L-Threonine + Orthophosphate (R01466, EC 4.2.3.1). Catalysed by threonine synthase: thrC (R3I42_01900).
  L-Threonine <=> Glycine. L-Threonine <=> Glycine + Acetaldehyde (R00751, EC 4.1.2.48). Catalysed by threonine aldolase: R3I42_04740.
  L-Homoserine <=> L-Aspartate 4-semialdehyde. L-Homoserine + NAD+ <=> L-Aspartate 4-semialdehyde + NADH + H+ (R01773, EC 1.1.1.3). Catalysed by homoserine dehydrogenase: R3I42_01895.
  L-Homoserine <=> L-Aspartate 4-semialdehyde. L-Homoserine + NADP+ <=> L-Aspartate 4-semialdehyde + NADPH + H+ (R01775, EC 1.1.1.3). Catalysed by homoserine dehydrogenase: R3I42_01895.
  L-Homoserine <=> O-Succinyl-L-homoserine. Succinyl-CoA + L-Homoserine <=> CoA + O-Succinyl-L-homoserine (R01777, EC 2.3.1.46). Catalysed by homoserine O-acetyltransferase/O-succinyltransferase: R3I42_00920.
  (S)-Lactate <=> Pyruvate. (S)-Lactate + NAD+ <=> Pyruvate + NADH + H+ (R00703, EC 1.1.1.27). Catalysed by L-lactate dehydrogenase: R3I42_10310.
  N-Succinyl-LL-2,6-diaminoheptanedioate <=> LL-2,6-Diaminoheptanedioate. N-Succinyl-LL-2,6-diaminoheptanedioate + H2O <=> Succinate + LL-2,6-Diaminoheptanedioate (R02734, EC 3.5.1.18). Catalysed by succinyl-diaminopimelate desuccinylase: dapE (R3I42_06360).
  LL-2,6-Diaminoheptanedioate <=> meso-2,6-Diaminoheptanedioate (R02735, EC 5.1.1.7). Catalysed by diaminopimelate epimerase: dapF (R3I42_01515).
  meso-2,6-Diaminoheptanedioate <=> L-Lysine. meso-2,6-Diaminoheptanedioate <=> L-Lysine + CO2 (R00451, EC 4.1.1.20). Catalysed by diaminopimelate decarboxylase: R3I42_01890.
  Vanillate <=> 3,4-Dihydroxybenzoate. Vanillate + Tetrahydrofolate <=> 3,4-Dihydroxybenzoate + 5-Methyltetrahydrofolate (R10136, EC 2.1.1.341). Catalysed by vanillate/3-O-methylgallate O-demethylase: R3I42_05970.
  2-Carboxy-2,5-dihydro-5-oxofuran-2-acetate <=> 3-Carboxy-cis,cis-muconate (R03307, EC 5.5.1.2). Catalysed by 3-carboxy-cis,cis-muconate cycloisomerase: R3I42_09655.
  2-Carboxy-2,5-dihydro-5-oxofuran-2-acetate <=> 2-Oxo-2,3-dihydrofuran-5-acetate. 2-Carboxy-2,5-dihydro-5-oxofuran-2-acetate <=> 2-Oxo-2,3-dihydrofuran-5-acetate + CO2 (R03470, EC 4.1.1.44). Catalysed by 4-carboxymuconolactone decarboxylase: pcaC (R3I42_09645).
  D-Allose 6-phosphate <=> D-Allulose 6-phosphate (R09030, EC 5.3.1.6). Catalysed by ribose 5-phosphate isomerase B: R3I42_02810.
  (2E)-5-Methylhexa-2,4-dienoyl-CoA <=> 3-Hydroxy-5-methylhex-4-enoyl-CoA. (2E)-5-Methylhexa-2,4-dienoyl-CoA + H2O <=> 3-Hydroxy-5-methylhex-4-enoyl-CoA (R08093, EC 4.2.1.17). Catalysed by enoyl-CoA hydratase: R3I42_12945.
  O-Phospho-L-serine <=> 3-Phosphonooxypyruvate. O-Phospho-L-serine + 2-Oxoglutarate <=> 3-Phosphonooxypyruvate + L-Glutamate (R04173, EC 2.6.1.52). Catalysed by phosphoserine aminotransferase: serC (R3I42_13920).
  2,3,4,5-Tetrahydrodipicolinate <=> (2S,4S)-4-Hydroxy-2,3,4,5-tetrahydrodipicolinate. 2,3,4,5-Tetrahydrodipicolinate + NAD+ + H2O <=> (2S,4S)-4-Hydroxy-2,3,4,5-tetrahydrodipicolinate + NADH + H+ (R04198, EC 1.17.1.8). Catalysed by 4-hydroxy-tetrahydrodipicolinate reductase: dapB (R3I42_01440).
  2,3,4,5-Tetrahydrodipicolinate <=> (2S,4S)-4-Hydroxy-2,3,4,5-tetrahydrodipicolinate. 2,3,4,5-Tetrahydrodipicolinate + NADP+ + H2O <=> (2S,4S)-4-Hydroxy-2,3,4,5-tetrahydrodipicolinate + NADPH + H+ (R04199, EC 1.17.1.8). Catalysed by 4-hydroxy-tetrahydrodipicolinate reductase: dapB.
  2,3,4,5-Tetrahydrodipicolinate <=> N-Succinyl-2-L-amino-6-oxoheptanedioate. Succinyl-CoA + 2,3,4,5-Tetrahydrodipicolinate + H2O <=> CoA + N-Succinyl-2-L-amino-6-oxoheptanedioate (R04365, EC 2.3.1.117). Catalysed by 2,3,4,5-tetrahydropyridine-2,6-dicarboxylate N-succinyltransferase: dapD (R3I42_06365).
  N-Succinyl-LL-2,6-diaminoheptanedioate <=> N-Succinyl-2-L-amino-6-oxoheptanedioate. N-Succinyl-LL-2,6-diaminoheptanedioate + 2-Oxoglutarate <=> N-Succinyl-2-L-amino-6-oxoheptanedioate + L-Glutamate (R04475, EC 2.6.1.17). Catalysed by acetylornithine/N-succinyldiaminopimelate aminotransferase: R3I42_05625; N-succinyldiaminopimelate aminotransferase: R3I42_02295.
  3-Sulfocatechol <=> 2-Hydroxymuconate. 3-Sulfocatechol + Oxygen + H2O <=> 2-Hydroxymuconate + Sulfite (R07795, EC 1.13.11.2). Catalysed by catechol 2,3-dioxygenase: R3I42_02405.
  Chloroacetaldehyde <=> Chloroacetic acid. Chloroacetaldehyde + NAD+ + H2O <=> Chloroacetic acid + NADH + H+ (R05286, EC 1.2.1.3). Catalysed by aldehyde dehydrogenase (NAD+): R3I42_11350.
  trans-3-Chloro-2-propene-1-ol <=> trans-3-Chloroallyl aldehyde. trans-3-Chloro-2-propene-1-ol + NAD+ <=> trans-3-Chloroallyl aldehyde + NADH + H+ (R05233, EC 1.1.1.1). Catalysed by alcohol dehydrogenase, propanol-preferring: R3I42_08960, adhP, R3I42_10755, R3I42_13815.
  trans-3-Chloroallyl aldehyde <=> trans-3-Chloroacrylic acid. trans-3-Chloroallyl aldehyde + H2O <=> trans-3-Chloroacrylic acid + 2 H+ (R05237, EC 1.2.1.3). Catalysed by aldehyde dehydrogenase (NAD+): R3I42_11350.
  cis-3-Chloro-2-propene-1-ol <=> cis-3-Chloroallyl aldehyde. cis-3-Chloro-2-propene-1-ol + NAD+ <=> cis-3-Chloroallyl aldehyde + NADH + H+ (R05234, EC 1.1.1.1). Catalysed by alcohol dehydrogenase, propanol-preferring: R3I42_08960, adhP, R3I42_10755, R3I42_13815.
  cis-3-Chloroallyl aldehyde <=> cis-3-Chloroacrylic acid. cis-3-Chloroallyl aldehyde + H2O <=> cis-3-Chloroacrylic acid + 2 H+ (R05238, EC 1.2.1.3). Catalysed by aldehyde dehydrogenase (NAD+): R3I42_11350.
  3-Vinylcatechol <=> 2-Hydroxy-6-oxoocta-2,4,7-trienoate. 3-Vinylcatechol + Oxygen <=> 2-Hydroxy-6-oxoocta-2,4,7-trienoate (R05404, EC 1.13.11.2). Catalysed by catechol 2,3-dioxygenase: R3I42_02405.
  Phenylpropanoate <=> cis-3-(Carboxy-ethyl)-3,5-cyclo-hexadiene-1,2-diol. Phenylpropanoate + Oxygen + NADH + H+ <=> cis-3-(Carboxy-ethyl)-3,5-cyclo-hexadiene-1,2-diol + NAD+ (R06782, EC 1.14.12.19). Catalysed by 3-phenylpropionate/trans-cinnamate dioxygenase ferredoxin component: R3I42_03735.
  4-Chlorocatechol <=> 5-Chloro-2-hydroxymuconic semialdehyde. 4-Chlorocatechol + Oxygen <=> 5-Chloro-2-hydroxymuconic semialdehyde (R05406, EC 1.13.11.2). Catalysed by catechol 2,3-dioxygenase: R3I42_02405.
  Trimethylamine N-oxide <=> Trimethylamine. Trimethylamine + NADPH + H+ + Oxygen <=> Trimethylamine N-oxide + NADP+ + H2O (R05623, EC 1.14.13.148). Catalysed by trimethylamine monooxygenase: R3I42_09625.
  1-Hydroxymethylnaphthalene <=> 1-Naphthaldehyde. 1-Hydroxymethylnaphthalene + NAD+ <=> 1-Naphthaldehyde + NADH + H+ (R06917, EC 1.1.1.1). Catalysed by alcohol dehydrogenase, propanol-preferring: R3I42_08960, adhP, R3I42_10755, R3I42_13815.
  (2-Naphthyl)methanol <=> 2-Naphthaldehyde. (2-Naphthyl)methanol + NAD+ <=> 2-Naphthaldehyde + NADH + H+ (R06927, EC 1.1.1.1). Catalysed by alcohol dehydrogenase, propanol-preferring: R3I42_08960, adhP, R3I42_10755, R3I42_13815.
  2-Phenylacetamide <=> Phenylacetic acid. 2-Phenylacetamide + H2O <=> Phenylacetic acid + Ammonia (R02540, EC 3.5.1.4). Catalysed by amidase: R3I42_10855, R3I42_11415.
  Benzamide <=> Benzoate. Benzamide + H2O <=> Benzoate + Ammonia (R05590, EC 3.5.1.4). Catalysed by amidase: R3I42_10855, R3I42_11415.
  3-O-Methylgallate <=> Gallate. 3-O-Methylgallate + Tetrahydrofolate <=> Gallate + 5-Methyltetrahydrofolate (R09271, EC 2.1.1.341). Catalysed by vanillate/3-O-methylgallate O-demethylase: R3I42_05970.
  Methanesulfonic acid <=> Sulfite. Methanesulfonic acid + Reduced FMN + Oxygen <=> FMN + Sulfite + H2O + Formaldehyde (R10206, EC 1.14.14.34, 1.14.14.5). Catalysed by FMN reductase: R3I42_01590.

[Modules complete in this genome]
  Pentose phosphate pathway (Pentose phosphate cycle) (M00004)
  Pentose phosphate pathway, oxidative phase, glucose-6P => ribulose-5P (M00006)
  Pentose phosphate pathway, non-oxidative phase, fructose-6P => ribose-5P (M00007)
  Phosphate acetyltransferase-acetate kinase pathway, acetyl-CoA => acetate (M00579)
  Methylcitrate cycle (M00982)
